# Cardiolipin Biosynthesis CL(16:1(9Z)/18:1(9Z)/18:4(6Z,9Z,12Z,15Z)/18:0) (SMP0210087)

Organism: Homo sapiens
Category: Metabolite Pathway / Metabolic

## Description
Cardiolipin (CL) is an important component of the inner mitochondrial membrane where it constitutes about 20% of the total lipid composition. It is essential for the optimal function of numerous enzymes that are involved in mitochondrial energy metabolism (Wikipedia). Cardiolipin biosynthesis occurs mainly in the mitochondria, but there also exists an alternative synthesis route for CDP-diacylglycerol that takes place in the endoplasmic reticulum. This second route may supplement this pathway. All membrane-localized enzymes are coloured dark green in the image. First, dihydroxyacetone phosphate (or glycerone phosphate) from glycolysis is used by the cytosolic enzyme glycerol-3-phosphate dehydrogenase [NAD(+)] to synthesize sn-glycerol 3-phosphate. Second, the mitochondrial outer membrane enzyme glycerol-3-phosphate acyltransferase esterifies an acyl-group to the sn-1 position of sn-glycerol 3-phosphate to form 1-acyl-sn-glycerol 3-phosphate (lysophosphatidic acid or LPA). Third, the enzyme 1-acyl-sn-glycerol-3-phosphate acyltransferase converts LPA into phosphatidic acid (PA or 1,2-diacyl-sn-glycerol 3-phosphate) by esterifying an acyl-group to the sn-2 position of the glycerol backbone. PA is then transferred to the inner mitochondrial membrane to continue cardiolipin synthesis. Fourth, magnesium-dependent phosphatidate cytidylyltransferase catalyzes the conversion of PA into CDP-diacylglycerol. Fifth, CDP-diacylglycerol--glycerol-3-phosphate 3-phosphatidyltransferase synthesizes phosphatidylglycerophosphate (PGP). Sixth, phosphatidylglycerophosphatase and protein-tyrosine phosphatase dephosphorylates PGP to form phosphatidylglycerol (PG). Last, cardiolipin synthase catalyzes the synthesis of cardiolipin by transferring a phosphatidyl group from a second CDP-diacylglycerol to PG. It requires a divalent metal cation cofactor.

## References
PMID 16678169, PMID 21173190, PMID 22409430, PMID 16460752, PMID 24549054, PMID 7772607, PMID 14702039, PMID 17974005